# Cardiolipin Biosynthesis CL(i-12:0/13:0/i-16:0/18:0) (SMP0228213)

Organism: Homo sapiens
Category: Metabolite Pathway / Metabolic

## Reactions among these elements
1. Dihydroxyacetone phosphate + NADH => Glycerol 3-phosphate + NAD; catalysed by Glycerol-3-phosphate dehydrogenase [NAD(+)], cytoplasmic (GPD1)
2. Isododecanoyl-CoA + Glycerol 3-phosphate => Coenzyme A + LysoPA(i-12:0/0:0); catalysed by Glycerol-3-phosphate acyltransferase (GPAM)

## Proteins
Glycerol-3-phosphate dehydrogenase [NAD(+)], cytoplasmic (GPD1, P21695); 1-Acyl-sn-glycerol-3-phosphate acyltransferase epsilon (AGPAT5, Q9NUQ2); Phosphatidate cytidylyltransferase 2 (CDS2, O95674); CDP-diacylglycerol--glycerol-3-phosphate 3-phosphatidyltransferase, mitochondrial (PGS1, Q32NB8); Phosphatidylglycerophosphatase and protein-tyrosine phosphatase 1 (PTPMT1, Q8WUK0); Cardiolipin synthase (CRLS1, Q9UJA2); Glycerol-3-phosphate acyltransferase

## Genes in the diagram
GPAM

## Metabolites
Coenzyme A; Cytidine monophosphate; Cytidine triphosphate; Dihydroxyacetone phosphate; Glycerol 3-phosphate; Hydrogen Ion; Isododecanoyl-CoA; LysoPA(i-12:0/0:0); NAD; NADH; PG(16:0/16:0); Phosphate; Pyrophosphate; Tridecanoyl-CoA; Water

## Description
Cardiolipin (CL) is an important component of the inner mitochondrial membrane where it constitutes about 20% of the total lipid composition. It is essential for the optimal function of numerous enzymes that are involved in mitochondrial energy metabolism (Wikipedia). Cardiolipin biosynthesis occurs mainly in the mitochondria, but there also exists an alternative synthesis route for CDP-diacylglycerol that takes place in the endoplasmic reticulum. This second route may supplement this pathway. All membrane-localized enzymes are coloured dark green in the image. First, dihydroxyacetone phosphate (or glycerone phosphate) from glycolysis is used by the cytosolic enzyme glycerol-3-phosphate dehydrogenase [NAD(+)] to synthesize sn-glycerol 3-phosphate. Second, the mitochondrial outer membrane enzyme glycerol-3-phosphate acyltransferase esterifies an acyl-group to the sn-1 position of sn-glycerol 3-phosphate to form 1-acyl-sn-glycerol 3-phosphate (lysophosphatidic acid or LPA). Third, the enzyme 1-acyl-sn-glycerol-3-phosphate acyltransferase converts LPA into phosphatidic acid (PA or 1,2-diacyl-sn-glycerol 3-phosphate) by esterifying an acyl-group to the sn-2 position of the glycerol backbone. PA is then transferred to the inner mitochondrial membrane to continue cardiolipin synthesis. Fourth, magnesium-dependent phosphatidate cytidylyltransferase catalyzes the conversion of PA into CDP-diacylglycerol. Fifth, CDP-diacylglycerol--glycerol-3-phosphate 3-phosphatidyltransferase synthesizes phosphatidylglycerophosphate (PGP). Sixth, phosphatidylglycerophosphatase and protein-tyrosine phosphatase dephosphorylates PGP to form phosphatidylglycerol (PG). Last, cardiolipin synthase catalyzes the synthesis of cardiolipin by transferring a phosphatidyl group from a second CDP-diacylglycerol to PG. It requires a divalent metal cation cofactor.

## References
PMID 16678169, PMID 21173190, PMID 22409430, PMID 18238778, PMID 16460752, PMID 24549054, PMID 7772607, PMID 14702039, PMID 17974005